One subsystem of GCF_000008765.1-checkpoint (canc1993/cheshire-gapfilling), a genome-scale metabolic model of an organism or community that the file does not name: 3 reactions and 5 genes.
The model file names no subsystems; reactions are grouped by the subsystem or pathway that their identifiers have in BiGG, VMH, KEGG or MetaCyc, so a group may be only a fragment of its pathway.

reaction | equation | compartment | EC | gene rule | PMID
6-phospho-beta-galactosidase | H2O + Lactose-6-phosphate => D-Glucose + D-Galactose 6-phosphate | cytosol | - | NP_349565.1 | -
Galactose-6-phosphate isomerase | D-Galactose 6-phosphate <=> D-Tagatose 6-phosphate | cytosol | - | G_NP_349555_1 and NP_349556.1 | -
Galactose 1 phosphate uridylyltransferase | Alpha-D-Galactose 1-phosphate + H+ + UTP <=> Diphosphate + UDPgalactose | cytosol | 2.7.7.64 | G_NP_349448_1 or NP_349563.1 | -

Genes: NP_349565.1, G_NP_349555_1, NP_349556.1, G_NP_349448_1, NP_349563.1

Subsystem: Galactose metabolism